Pathway: Folate biosynthesis - Leifsonia xyli subsp. cynodontis DSM 46306
KEGG pathway lxy00790
Organism: Leifsonia xyli subsp. cynodontis DSM 46306 (Prokaryotes > Bacteria > Actinomycetota > Leifsonia)
The steps and any description are KEGG's general ones. This genome's genes are matched to them by orthology.
Class: Metabolism > Metabolism of cofactors and vitamins

Tetrahydrofolate biosynthesis, GTP => THF (module M00126, partly present)
1. GTP => Formamidopyrimidine nucleoside triphosphate. GTP + H2O <=> Formamidopyrimidine nucleoside triphosphate (R00428, EC 3.5.4.16). Catalysed by GTP cyclohydrolase IA: O159_03460.
2. Formamidopyrimidine nucleoside triphosphate => 2,5-Diaminopyrimidine nucleoside triphosphate. Formamidopyrimidine nucleoside triphosphate + H2O <=> 2,5-Diaminopyrimidine nucleoside triphosphate + Formate (R05046, EC 3.5.4.16). Catalysed by GTP cyclohydrolase IA: O159_03460.
3. 2,5-Diaminopyrimidine nucleoside triphosphate <=> 2,5-Diamino-6-(5'-triphosphoryl-3',4'-trihydroxy-2'-oxopentyl)-amino-4-oxopyrimidine (R05048, EC 3.5.4.16). Catalysed by GTP cyclohydrolase IA: O159_03460.
4. 2,5-Diamino-6-(5'-triphosphoryl-3',4'-trihydroxy-2'-oxopentyl)-amino-4-oxopyrimidine => 7,8-Dihydroneopterin 3'-triphosphate. 7,8-Dihydroneopterin 3'-triphosphate + H2O <=> 2,5-Diamino-6-(5'-triphosphoryl-3',4'-trihydroxy-2'-oxopentyl)-amino-4-oxopyrimidine (R04639, EC 3.5.4.16). Catalysed by GTP cyclohydrolase IA: O159_03460.
5. 7,8-Dihydroneopterin 3'-triphosphate => Dihydroneopterin phosphate. Reaction R04638. No gene is listed for this step.
6. Dihydroneopterin phosphate => 7,8-Dihydroneopterin. Reaction R04621. No gene is listed for this step.
7. 7,8-Dihydroneopterin => 6-(Hydroxymethyl)-7,8-dihydropterin. 7,8-Dihydroneopterin <=> Glycolaldehyde + 6-(Hydroxymethyl)-7,8-dihydropterin (R03504, EC 4.1.2.25). Catalysed by 7,8-dihydroneopterin aldolase/epimerase/oxygenase: O159_03440.
8. 6-(Hydroxymethyl)-7,8-dihydropterin => 6-Hydroxymethyl-7,8-dihydropterin diphosphate. ATP + 6-(Hydroxymethyl)-7,8-dihydropterin <=> AMP + 6-Hydroxymethyl-7,8-dihydropterin diphosphate (R03503, EC 2.7.6.3). Catalysed by 2-amino-4-hydroxy-6-hydroxymethyldihydropteridine diphosphokinase: O159_03430.
9. From the product of step 7: 6-(Hydroxymethyl)-7,8-dihydropterin => Dihydropteroate. 6-(Hydroxymethyl)-7,8-dihydropterin + 4-Aminobenzoate <=> Dihydropteroate + H2O (R03066, EC 2.5.1.15). Catalysed by dihydropteroate synthase: O159_06800, O159_03450.
10. From the product of step 8: 6-Hydroxymethyl-7,8-dihydropterin diphosphate => Dihydropteroate. 6-Hydroxymethyl-7,8-dihydropterin diphosphate + 4-Aminobenzoate <=> Diphosphate + Dihydropteroate (R03067, EC 2.5.1.15). Catalysed by dihydropteroate synthase: O159_06800, O159_03450.
11. Dihydropteroate => Dihydrofolate. ATP + Dihydropteroate + L-Glutamate <=> ADP + Orthophosphate + Dihydrofolate (R02237, EC 6.3.2.12, 6.3.2.17). Catalysed by dihydrofolate synthase / folylpolyglutamate synthase: O159_15200.
12. Dihydrofolate <=> Tetrahydrofolate. Tetrahydrofolate + NAD+ <=> Dihydrofolate + NADH + H+ (R00936, EC 1.5.1.3). Catalysed by dihydrofolate reductase: O159_15960. Alternatively: Tetrahydrofolate + NADP+ <=> Dihydrofolate + NADPH + H+ (R00939, EC 1.5.1.3). Catalysed by dihydrofolate reductase: O159_15960.

Further reactions
- GTP => 2,5-Diamino-6-(5-phospho-D-ribosylamino)pyrimidin-4(3H)-one. GTP + 4 H2O <=> Formate + 2,5-Diamino-6-(5-phospho-D-ribosylamino)pyrimidin-4(3H)-one + 2 Orthophosphate (R00425, EC 3.5.4.25). Catalysed by 3,4-dihydroxy 2-butanone 4-phosphate synthase / GTP cyclohydrolase II: O159_04430.
- 7,8-Dihydroneopterin => 7,8-Dihydroxanthopterin. 7,8-Dihydroneopterin + Oxygen <=> 7,8-Dihydroxanthopterin + Formate + Glycolaldehyde (R11037, EC 1.13.11.81). Catalysed by 7,8-dihydroneopterin aldolase/epimerase/oxygenase: O159_03440.
- 7,8-Dihydroneopterin <=> 7,8-Dihydromonapterin (R11073, EC 5.1.99.8). Catalysed by 7,8-dihydroneopterin aldolase/epimerase/oxygenase: O159_03440.
- Dihydrofolate <=> Folate. Dihydrofolate + NAD+ <=> Folate + NADH + H+ (R02235, EC 1.5.1.3). Catalysed by dihydrofolate reductase: O159_15960.
- Folate => Tetrahydrofolate. Tetrahydrofolate + 2 NAD+ <=> Folate + 2 NADH + 2 H+ (R00937, EC 1.5.1.3). Catalysed by dihydrofolate reductase: O159_15960.
- Tetrahydrofolate <=> THF-L-glutamate. ATP + Tetrahydrofolate + L-Glutamate <=> ADP + Orthophosphate + THF-L-glutamate (R00942, EC 6.3.2.17). Catalysed by dihydrofolate synthase / folylpolyglutamate synthase: O159_15200.
- Folate => Tetrahydrofolate. Tetrahydrofolate + 2 NADP+ <=> Folate + 2 NADPH + 2 H+ (R00940, EC 1.5.1.3). Catalysed by dihydrofolate reductase: O159_15960.
- Dihydrofolate <=> Folate. Dihydrofolate + NADP+ <=> Folate + NADPH + H+ (R02236, EC 1.5.1.3). Catalysed by dihydrofolate reductase: O159_15960.
- 7,8-Dihydrobiopterin => Tetrahydrobiopterin. Tetrahydrobiopterin + NADP+ <=> 7,8-Dihydrobiopterin + NADPH + H+ (R11765, EC 1.5.1.3). Catalysed by dihydrofolate reductase: O159_15960.
- Chorismate => 4-Amino-4-deoxychorismate. Chorismate + L-Glutamine <=> 4-Amino-4-deoxychorismate + L-Glutamate (R01716, EC 2.6.1.85). Catalysed by para-aminobenzoate synthetase component II: O159_00250; para-aminobenzoate synthetase component I: O159_14430.
- 4-Amino-4-deoxychorismate => 4-Aminobenzoate. 4-Amino-4-deoxychorismate <=> 4-Aminobenzoate + Pyruvate (R05553, EC 4.1.3.38). Catalysed by 4-amino-4-deoxychorismate lyase: O159_07320.
- THF-polyglutamate <=> THF-polyglutamate. ATP + THF-polyglutamate(n) + L-Glutamate <=> ADP + Orthophosphate + THF-polyglutamate(n+1) (R04241, EC 6.3.2.17). Catalysed by dihydrofolate synthase / folylpolyglutamate synthase: O159_15200.

Compounds on the reference map, across all species
GTP; Tetrahydrofolate; 5-Phospho-alpha-D-ribose 1-diphosphate; 4-Hydroxybenzoate; Chorismate; Glycolaldehyde; Dihydrobiopterin; Tetrahydrobiopterin; Dihydrofolate; Folate; 4-Aminobenzoate; Sepiapterin; Dihydropteroate; 5,6,7,8-Tetrahydromethanopterin; 6-(Hydroxymethyl)-7,8-dihydropterin; 2,5-Diamino-6-(5-phospho-D-ribosylamino)pyrimidin-4(3H)-one; Pyrimidodiazepine; 7,8-Dihydrobiopterin; THF-polyglutamate; 6-Pyruvoyltetrahydropterin; 6-Lactoyl-5,6,7,8-tetrahydropterin; 6-Hydroxymethyl-7,8-dihydropterin diphosphate; 7,8-Dihydroneopterin; 7,8-Dihydroneopterin 3'-triphosphate; Formamidopyrimidine nucleoside triphosphate; 2,5-Diaminopyrimidine nucleoside triphosphate; Molybdopterin; Dihydroneopterin phosphate; Neopterin; 7,8-Dihydromethanopterin; 2,5-Diamino-6-(5'-triphosphoryl-3',4'-trihydroxy-2'-oxopentyl)-amino-4-oxopyrimidine; Biopterin; THF-L-glutamate; 4-Amino-4-deoxychorismate; 4a-Hydroxytetrahydrobiopterin; 7-Cyano-7-carbaguanine; 7-Aminomethyl-7-carbaguanine; Molybdoenzyme molybdenum cofactor; Precursor Z; Tetrahydrosarcinapterin; Adenylated molybdopterin; Guanylyl molybdenum cofactor; 6-Carboxy-5,6,7,8-tetrahydropterin; 7-Carboxy-7-carbaguanine; L-threo-Tetrahydrobiopterin; 4-(beta-D-Ribofuranosyl)aniline 5'-phosphate; N-[(7,8-Dihydropterin-6-yl)methyl]-4-(beta-D-ribofuranosyl)aniline 5'-phosphate; 7,8-Dihydroneopterin 2'-phosphate; 7,8-Dihydroneopterin 2',3'-cyclic phosphate; 5,6,7,8-Tetrahydromonapterin; 7,8-Dihydromonapterin; 7,8-Dihydroxanthopterin; 7,8-Dihydromonapterin 3'-triphosphate; 4-(beta-D-Ribofuranosyl)phenol 5'-phosphate; (8S)-3',8-Cyclo-7,8-dihydroguanosine 5'-triphosphate; Cytidylyl molybdenum cofactor; Thio-molybdenum cofactor; 6-(1'-Hydroxy-2'-oxopropyl)-tetrahydropterin

Related pathways
- Purine metabolism; Benzoate degradation; Phenylalanine, tyrosine and tryptophan biosynthesis; One carbon pool by folate; Methane metabolism
